One subsystem of Path2Models BMID000000140842, a genome-scale metabolic model of Haemophilus influenzae (strain ATCC 51907 / DSM 11121 / KW20 / Rd): 24 reactions and 11 genes.
The model assigns no subsystems; reactions are grouped by the KEGG pathway of their KEGG reaction, so a group may be only a fragment of its pathway. Arrows are two-way because the pipeline did not curate directions.

- (6R)-5,10-methylenetetrahydrofolate + dUMP ⇌ dTMP + dihydrofolate(2-) in the intracellular. 5,10-Methylenetetrahydrofolate:dUMP C-methyltransferase (EC 2.1.1.45), encoded by HI0905.
- H(+) + NADH(2-) + dihydrofolate(2-) ⇌ (6S)-5,6,7,8-tetrahydrofolate + NAD(+) in the intracellular. 5,6,7,8-tetrahydrofolate:NAD+ oxidoreductase (EC 1.5.1.3), encoded by HI0899.
- H(+) + NADH(2-) + folate ⇌ dihydrofolate(2-) + NAD(+) in the intracellular. dihydrofolate:NAD+ oxidoreductase (EC 1.5.1.3), encoded by HI0899.
- H(+) + dihydrofolate(2-) + NADPH ⇌ NADP(+) + (6S)-5,6,7,8-tetrahydrofolate in the intracellular. 5,6,7,8-tetrahydrofolate:NADP+ oxidoreductase (EC 1.5.1.3), encoded by HI0899.
- H(+) + NADPH + folate ⇌ dihydrofolate(2-) + NADP(+) in the intracellular. dihydrofolate:NADP+ oxidoreductase (EC 1.5.1.3), encoded by HI0899.
- H(+) + (6R)-5,10-methylenetetrahydrofolate + NADPH ⇌ 5-methyltetrahydrofolate(2-) + NADP(+) in the intracellular. 5-methyltetrahydrofolate:NADP+ oxidoreductase (EC 1.5.1.20, 1.7.99.5), encoded by HI1444.
- H(+) + NADH(2-) + (6R)-5,10-methylenetetrahydrofolate ⇌ 5-methyltetrahydrofolate(2-) + NAD(+) in the intracellular. 5-methyltetrahydrofolate:NAD+ oxidoreductase (EC 1.5.1.20), encoded by HI1444.
- L-methionine zwitterion + (6S)-5,6,7,8-tetrahydrofolate ⇌ homocysteine zwitterion + 5-methyltetrahydrofolate(2-) in the intracellular. 5-Methyltetrahydrofolate:L-homocysteine S-methyltransferase (EC 2.1.1.13, 2.1.1.14), encoded by HI1702.
- 2 H(+) + 2 reduced ferredoxin + (6R)-5,10-methylenetetrahydrofolate ⇌ 2 oxidized ferredoxin + 5-methyltetrahydrofolate(2-) in the intracellular. 5-methyltetrahydrofolate:ferredoxin oxidoreductase (EC 1.5.7.1), encoded by HI1444.
- 2 H(+) + 2 NADH(2-) + folate ⇌ (6S)-5,6,7,8-tetrahydrofolate + 2 NAD(+) in the intracellular. 5,6,7,8-tetrahydrofolate:NAD+ oxidoreductase (EC 1.5.1.3), encoded by HI0899.
- (6R)-5,10-methylenetetrahydrofolate + NAD(+) ⇌ NADH(2-) + (6R)-5,10-methenyltetrahydrofolate in the intracellular. 5,10-methylenetetrahydrofolate:NAD+ oxidoreductase (EC 1.5.1.15, 1.5.1.5), encoded by HI0609.
- H2O + N(1)-(5-phospho-D-ribosyl)glycinamide(1-) + (6R)-5,10-methenyltetrahydrofolate ⇌ 2 H(+) + N(2)-formyl-N(1)-(5-phospho-D-ribosyl)glycinamide(2-) + (6S)-5,6,7,8-tetrahydrofolate in the intracellular. R04326 (EC 2.1.2.2), encoded by HI1428.
- H(+) + N(2)-formyl-N(1)-(5-phospho-D-ribosyl)glycinamide(2-) + (6S)-5,6,7,8-tetrahydrofolate ⇌ 10-formyltetrahydrofolate(2-) + N(1)-(5-phospho-D-ribosyl)glycinamide(1-) in the intracellular. 10-Formyltetrahydrofolate:5'-phosphoribosylglycinamide formyltransferase (EC 2.1.2.2), encoded by HI1428 or HI0887.
- 10-formyltetrahydrofolate(2-) + 5-amino-1-(5-phospho-D-ribosyl)imidazole-4-carboxamide(2-) ⇌ 5-formamido-1-(5-phospho-D-ribosyl)imidazole-4-carboxamide(2-) + (6S)-5,6,7,8-tetrahydrofolate in the intracellular. 10-Formyltetrahydrofolate:5'-phosphoribosyl-5-amino-4-imidazolecarboxamide formyltransferase (EC 2.1.2.3), encoded by HI0887 or HI1428.
- (6R)-5,10-methylenetetrahydrofolate + H2O + glycine ⇌ L-serine + (6S)-5,6,7,8-tetrahydrofolate in the intracellular. 5,10-Methylenetetrahydrofolate:glycine hydroxymethyltransferase (EC 2.1.2.1), encoded by HI0889.
- H2O + 10-formyltetrahydrofolate(2-) ⇌ H(+) + formate + (6S)-5,6,7,8-tetrahydrofolate in the intracellular. 10-Formyltetrahydrofolate amidohydrolase (EC 3.5.1.10), encoded by HI1588.
- ATP + formate + (6S)-5,6,7,8-tetrahydrofolate ⇌ 10-formyltetrahydrofolate(2-) + ADP + phosphate in the intracellular. Formate:tetrahydrofolate ligase (ADP-forming) (EC 3.5.4.9, 6.3.4.3), encoded by HI0887 or HI1428.
- H2O + (6R)-5,10-methenyltetrahydrofolate ⇌ H(+) + 10-formyltetrahydrofolate(2-) in the intracellular. 5,10-Methenyltetrahydrofolate 5-hydrolase (decyclizing) (EC 3.5.4.9, 6.3.4.3), encoded by HI0609.
- (6S)-5,6,7,8-tetrahydrofolate + N-formylmethionyl-tRNA(fMet) ⇌ 10-formyltetrahydrofolate(2-) + Met-tRNA(Met) in the intracellular. 10-Formyltetrahydrofolate:L-methionyl-tRNA N-formyltransferase (EC 2.1.2.9), encoded by HI0623.
- 2 H(+) + 2 NADPH + folate ⇌ 2 NADP(+) + (6S)-5,6,7,8-tetrahydrofolate in the intracellular. 5,6,7,8-tetrahydrofolate:NADP+ oxidoreductase (EC 1.5.1.3), encoded by HI0899.
- (6R)-5,10-methylenetetrahydrofolate + NADP(+) ⇌ (6R)-5,10-methenyltetrahydrofolate + NADPH in the intracellular. 5,10-methylenetetrahydrofolate:NADP+ oxidoreductase (EC 1.5.1.5), encoded by HI0609.
- H(+) + ATP + 5-Formyltetrahydrofolate ⇌ H(+) + (6R)-5,10-methenyltetrahydrofolate + ADP + phosphate in the intracellular. 5-Formyltetrahydrofolate cyclo-ligase (ADP-forming) (EC 6.3.3.2), encoded by HI0858.
- D-alanine zwitterion + (6R)-5,10-methylenetetrahydrofolate + H2O ⇌ 2-methylserine zwitterion + (6S)-5,6,7,8-tetrahydrofolate in the intracellular. 5,10-Methylenetetrahydrofolate:D-alanine 2-hydroxymethyltransferase (EC 2.1.2.7), encoded by HI0889.
- NH4(+) + dihydrolipoylprotein + (6R)-5,10-methylenetetrahydrofolate ⇌ (6S)-5,6,7,8-tetrahydrofolate + S(8)-aminomethyldihydrolipoylprotein in the intracellular. S-aminomethyldihydrolipoylprotein:(6S)-tetrahydrofolate aminomethyltransferase (ammonia-forming) (EC 2.1.2.10), encoded by HI0889.

Subsystem: One carbon pool by folate